Biosynthesis of unsaturated fatty acids in Leuconostoc carnosum (strain JB16)
Subsystem of Path2Models BMID000000142592, a genome-scale metabolic model of Leuconostoc carnosum (strain JB16). It holds 5 reactions and 7 genes.
The model assigns no subsystems; reactions are grouped by the KEGG pathway of their KEGG reaction, so a group may be only a fragment of its pathway. Arrows are two-way because the pipeline did not curate directions.

reaction | equation | compartment | EC | gene rule | PMID
MNXR148_i: R07764 | H2O + (2E)-Octadecenoyl-[acp] <-> 3-Hydroxyoctadecanoyl-[acp] | intracellular | 4.2.1.134 | C270_06450 or C270_06495 | -
MNXR192_i: R07763 | H(+) + 3-Oxostearoyl-[acp] + NADPH <-> 3-Hydroxyoctadecanoyl-[acp] + NADP(+) | intracellular | 1.1.1.100 | C270_03785 or C270_04250 or C270_06465 | -
MNXR60504_i: R07759 | H(+) + 3-oxooctadecanoyl-CoA(4-) + NADPH <-> 3-hydroxyoctadecanoyl-CoA(4-) + NADP(+) | intracellular | 1.1.1.-, 1.1.1.211, 1.1.1.330 | C270_03785 or C270_04250 or C270_06465 | -
MNXR36453_i: R07762 | CO(2) + 3-Oxostearoyl-[acp] + holo-[acyl-carrier protein] <-> carboxyacetyl-[acyl-carrier protein] + palmitoyl-[acyl-carrier protein] | intracellular | 2.3.1.179, 2.3.1.199, 2.3.1.41 | C270_06460 | -
MNXR1839_i: R07765 | H(+) + NADH(2-) + (2E)-Octadecenoyl-[acp] <-> Octadecanoyl-[acyl-carrier protein] + NAD(+) | intracellular | 1.3.1.93 | C270_06475 | -